Transport in Levilactobacillus koreensis
Subsystem of Lactobacillus koreensis strain 26-25 (Tjmoutinho/Lactobacillus), a genome-scale metabolic model of Levilactobacillus koreensis. It holds 106 reactions and 86 genes.
The model file names no subsystems; reactions are grouped by the subsystem or pathway that their identifiers have in BiGG, VMH, KEGG or MetaCyc, so a group may be only a fragment of its pathway.

reaction | equation | compartment | EC | gene rule | PMID
hydrogenase (ubiquinone-8: 2 protons) | 2 H+ [cytosol] + H2 [cytosol] + Ubiquinone-8 [cytosol] => 2 H+ [extracellular] + Ubiquinol-8 [cytosol] | several | 1.18.99.1 | 637971_._3_._peg_._2166 | -
L-methionine R-oxide transport via ABC system | H2O [cytosol] + ATP [cytosol] + L-methionine R-oxide [extracellular] => ADP [cytosol] + Phosphate [cytosol] + H+ [cytosol] + L-methionine R-oxide [cytosol] | several | - | 637971_._3_._peg_._1758 and 637971_._3_._peg_._1760 | -
Lead (Pb+2) ABC transporter | H2O [cytosol] + ATP [cytosol] + Pb [cytosol] => ADP [cytosol] + Phosphate [cytosol] + H+ [cytosol] + Pb [extracellular] | several | - | 637971_._3_._peg_._617 or 637971_._3_._peg_._760 or 637971_._3_._peg_._950 | -
glycine transport in/out via proton symport | Glycine [extracellular] + H+ [extracellular] <=> Glycine [cytosol] + H+ [cytosol] | several | 2.A.3.1.- | 637971_._3_._peg_._83 | -
oligopeptide-transporting ATPase | H2O [cytosol] + ATP [cytosol] + L-alanylglycine [extracellular] => ADP [cytosol] + Phosphate [cytosol] + H+ [cytosol] + L-alanylglycine [cytosol] | several | 3.6.3.23, 3.A.1.5.- | (637971_._3_._peg_._1353 or 637971_._3_._peg_._1956) or (637971_._3_._peg_._1351 or 637971_._3_._peg_._1954) or (637971_._3_._peg_._1354 or 637971_._3_._peg_._1955) or (637971_._3_._peg_._1022 or 637971_._3_._peg_._1139 or 637971_._3_._peg_._1350 or 637971_._3_._peg_._1755 or 637971_._3_._peg_._1770 or 637971_._3_._peg_._1952 or 637971_._3_._peg_._2377 or 637971_._3_._peg_._887) | -
Dipeptide transport via ABC system (ala-thr) | H2O [cytosol] + ATP [cytosol] + ala-L-Thr-L [extracellular] => ADP [cytosol] + Phosphate [cytosol] + H+ [cytosol] + ala-L-Thr-L [cytosol] | several | 3.A.1.5.- | (637971_._3_._peg_._1353 or 637971_._3_._peg_._1956) or (637971_._3_._peg_._1351 or 637971_._3_._peg_._1954) or (637971_._3_._peg_._1354 or 637971_._3_._peg_._1955) or (637971_._3_._peg_._1022 or 637971_._3_._peg_._1139 or 637971_._3_._peg_._1350 or 637971_._3_._peg_._1755 or 637971_._3_._peg_._1770 or 637971_._3_._peg_._1952 or 637971_._3_._peg_._2377 or 637971_._3_._peg_._887) | -
Dipeptide transport via ABC system (ala-glu) | H2O [cytosol] + ATP [cytosol] + ala-L-glu-L [extracellular] => ADP [cytosol] + Phosphate [cytosol] + H+ [cytosol] + ala-L-glu-L [cytosol] | several | 3.A.1.5.- | (637971_._3_._peg_._1353 or 637971_._3_._peg_._1956) or (637971_._3_._peg_._1351 or 637971_._3_._peg_._1954) or (637971_._3_._peg_._1354 or 637971_._3_._peg_._1955) or (637971_._3_._peg_._1022 or 637971_._3_._peg_._1139 or 637971_._3_._peg_._1350 or 637971_._3_._peg_._1755 or 637971_._3_._peg_._1770 or 637971_._3_._peg_._1952 or 637971_._3_._peg_._2377 or 637971_._3_._peg_._887) | -
salicin transport via PEP:Pyr PTS | Phosphoenolpyruvate [cytosol] + Salicin [extracellular] <=> Pyruvate [cytosol] + Salicin-6P [cytosol] | several | - | 637971_._3_._peg_._2258 | -
D-glucosamine transport via PEP:Pyr PTS | Phosphoenolpyruvate [cytosol] + GLUM [extracellular] <=> Pyruvate [cytosol] + D-Glucosamine phosphate [cytosol] | several | - | 637971_._3_._peg_._2258 | -
D-fructose transport via PEP:Pyr PTS | Phosphoenolpyruvate [cytosol] + D-Fructose [extracellular] <=> Pyruvate [cytosol] + D-fructose-1-phosphate [cytosol] | several | - | 637971_._3_._peg_._2258 | -
mannitol transport via PEP:Pyr PTS | Phosphoenolpyruvate [cytosol] + D-Mannitol [extracellular] <=> Pyruvate [cytosol] + D-mannitol-1-phosphate [cytosol] | several | - | 637971_._3_._peg_._2258 | -
maltose transport via PEP:Pyr PTS | Phosphoenolpyruvate [cytosol] + Maltose [extracellular] <=> Pyruvate [cytosol] + maltose-6-phosphate [cytosol] | several | - | 637971_._3_._peg_._2258 | -
sucrose transport via PEP:Pyr PTS | Phosphoenolpyruvate [cytosol] + Sucrose [extracellular] <=> Pyruvate [cytosol] + 6-Phosphosucrose [cytosol] | several | - | 637971_._3_._peg_._2258 | -
Galactitol transport via PEP:Pyr PTS | Phosphoenolpyruvate [cytosol] + Dulcose [extracellular] <=> Pyruvate [cytosol] + Galactitol 1-phosphate [cytosol] | several | - | 637971_._3_._peg_._2258 | -
N-Acetyl-D-glucosamine transport via PEP:Pyr PTS | Phosphoenolpyruvate [cytosol] + N-Acetyl-D-glucosamine [extracellular] <=> Pyruvate [cytosol] + N-Acetyl-D-glucosamine 6-phosphate [cytosol] | several | - | 637971_._3_._peg_._2258 | -
arbutin transport via PEP:Pyr PTS | Phosphoenolpyruvate [cytosol] + Ursin [extracellular] <=> Pyruvate [cytosol] + Arbutin-6P [cytosol] | several | - | 637971_._3_._peg_._2258 | -
D-sorbitol transport via PEP:Pyr PTS | Phosphoenolpyruvate [cytosol] + Sorbitol [extracellular] <=> Pyruvate [cytosol] + Sorbitol 6-phosphate [cytosol] | several | - | 637971_._3_._peg_._2258 | -
D-mannose transport via PEP:Pyr PTS | Phosphoenolpyruvate [cytosol] + D-Mannose [extracellular] <=> Pyruvate [cytosol] + D-mannose-6-phosphate [cytosol] | several | - | 637971_._3_._peg_._400 or ((637971_._3_._peg_._402 or 637971_._3_._peg_._403) and 637971_._3_._peg_._2258 and 637971_._3_._peg_._401 and 637971_._3_._peg_._402) | -
D-glucose transport via PEP:Pyr PTS | D-Glucose [extracellular] + Phosphoenolpyruvate [cytosol] <=> Pyruvate [cytosol] + D-glucose-6-phosphate [cytosol] | several | - | 637971_._3_._peg_._2258 | -
trehalose transport via PEP:Pyr PTS | Phosphoenolpyruvate [cytosol] + TRHL [extracellular] <=> Pyruvate [cytosol] + Trehalose 6-phosphate [cytosol] | several | - | 637971_._3_._peg_._2258 | -
Cadmium-translocating P-type ATPase | H2O [cytosol] + ATP [cytosol] + Cd2+ [cytosol] => ADP [cytosol] + Phosphate [cytosol] + H+ [cytosol] + Cd2+ [extracellular] | several | 3.6.3.3, 3.6.3.46, 3.A.3.-.- | 637971_._3_._peg_._617 or 637971_._3_._peg_._760 or 637971_._3_._peg_._950 | -
ATP phosphohydrolase (glycerol-3-phosphate-importing) | H2O [cytosol] + ATP [cytosol] + Glycerol-3-phosphate [extracellular] => ADP [cytosol] + Phosphate [cytosol] + H+ [cytosol] + Glycerol-3-phosphate [cytosol] | several | 3.6.3.20, 7.6.2.j | 637971_._3_._peg_._788 or 637971_._3_._peg_._789 | -
H2Ot5 | H2O [cytosol] => H2O [extracellular] | several | - | - | -
NAD(P) transhydrogenase | NADH [cytosol] + NADP [cytosol] + 2 H+ [extracellular] <=> NAD [cytosol] + NADPH [cytosol] + 2 H+ [cytosol] | several | 1.6.1.1 | (637971_._3_._peg_._604 or 637971_._3_._peg_._605) and 637971_._3_._peg_._603 | -
L-arabinose transport via proton symport | H+ [extracellular] + L-Arabinose [extracellular] <=> H+ [cytosol] + L-Arabinose [cytosol] | several | - | 637971_._3_._peg_._2010 | -
oligopeptide-transporting ATPase | H2O [cytosol] + ATP [cytosol] + Cys-Gly [extracellular] => ADP [cytosol] + Phosphate [cytosol] + H+ [cytosol] + Cys-Gly [cytosol] | several | 3.6.3.23, 3.A.1.5.- | (637971_._3_._peg_._1353 or 637971_._3_._peg_._1956) or (637971_._3_._peg_._1351 or 637971_._3_._peg_._1954) or (637971_._3_._peg_._1354 or 637971_._3_._peg_._1955) or (637971_._3_._peg_._1022 or 637971_._3_._peg_._1139 or 637971_._3_._peg_._1350 or 637971_._3_._peg_._1755 or 637971_._3_._peg_._1770 or 637971_._3_._peg_._1952 or 637971_._3_._peg_._2377 or 637971_._3_._peg_._887) | -
D-gluconate transport via proton symport, reversible | H+ [extracellular] + GLCN [extracellular] <=> H+ [cytosol] + GLCN [cytosol] | several | - | 637971_._3_._peg_._2219 or 637971_._3_._peg_._2229 | -
Ammonia transport via diffusion | NH3 [extracellular] <=> NH3 [cytosol] | several | - | 637971_._3_._peg_._2686 | -
arginine/ornithine antiporter | L-Arginine [extracellular] + Ornithine [cytosol] <=> L-Arginine [cytosol] + Ornithine [extracellular] | several | - | 637971_._3_._peg_._608 | -
NMN permease | Nicotinamide ribonucleotide [extracellular] <=> Nicotinamide ribonucleotide [cytosol] | several | - | 637971_._3_._peg_._1182 | -
oligopeptide-transporting ATPase | H2O [cytosol] + ATP [cytosol] + Gly-Met [extracellular] => ADP [cytosol] + Phosphate [cytosol] + H+ [cytosol] + Gly-Met [cytosol] | several | 3.6.3.23, 3.A.1.5.- | (637971_._3_._peg_._1353 or 637971_._3_._peg_._1956) or (637971_._3_._peg_._1351 or 637971_._3_._peg_._1954) or (637971_._3_._peg_._1354 or 637971_._3_._peg_._1955) or (637971_._3_._peg_._1022 or 637971_._3_._peg_._1139 or 637971_._3_._peg_._1350 or 637971_._3_._peg_._1755 or 637971_._3_._peg_._1770 or 637971_._3_._peg_._1952 or 637971_._3_._peg_._2377 or 637971_._3_._peg_._887) | -
phosphate-transporting ATPase | H2O [cytosol] + ATP [cytosol] + Phosphate [extracellular] <=> ADP [cytosol] + 2 Phosphate [cytosol] + H+ [cytosol] | several | 3.6.3.27, 3.A.1.7.-, 7.3.2.1 | (637971_._3_._peg_._1854 or 637971_._3_._peg_._316) and (637971_._3_._peg_._1855 or 637971_._3_._peg_._315) and (637971_._3_._peg_._1856 or 637971_._3_._peg_._314) and (637971_._3_._peg_._1857 or 637971_._3_._peg_._312 or 637971_._3_._peg_._313) | -
nonpolar-amino-acid-transporting ATPase | H2O [cytosol] + ATP [cytosol] + L-Methionine [extracellular] => ADP [cytosol] + Phosphate [cytosol] + L-Methionine [cytosol] + H+ [cytosol] | several | 3.6.3.22 | 637971_._3_._peg_._1758 and 637971_._3_._peg_._1760 | -
cytochrome oxidase bo3 (ubiquinol-8: 2.5 protons) | 0.5 O2 [cytosol] + 2.5 H+ [cytosol] + Ubiquinol-8 [cytosol] => H2O [cytosol] + 2.5 H+ [extracellular] + Ubiquinone-8 [cytosol] | several | - | 637971_._3_._peg_._2166 and 637971_._3_._peg_._2167 | -
Choline ABC transport | H2O [cytosol] + ATP [cytosol] + Choline sulfate [extracellular] => ADP [cytosol] + Phosphate [cytosol] + H+ [cytosol] + Choline sulfate [cytosol] | several | - | 637971_._3_._peg_._1556 | -
zinc transport via ABC system | H2O [cytosol] + ATP [cytosol] + Zn2+ [extracellular] => ADP [cytosol] + Phosphate [cytosol] + Zn2+ [cytosol] + H+ [cytosol] | several | 3.A.1.15.-, 7.2.2.s | 637971_._3_._peg_._488 | -
choline transport via ABC system | H2O [cytosol] + ATP [cytosol] + Choline [extracellular] => ADP [cytosol] + Phosphate [cytosol] + H+ [cytosol] + Choline [cytosol] | several | - | 637971_._3_._peg_._1556 | -
oligopeptide-transporting ATPase | H2O [cytosol] + ATP [cytosol] + ala-L-asp-L [extracellular] => ADP [cytosol] + Phosphate [cytosol] + H+ [cytosol] + ala-L-asp-L [cytosol] | several | 3.6.3.23, 3.A.1.5.- | (637971_._3_._peg_._1353 or 637971_._3_._peg_._1956) or (637971_._3_._peg_._1351 or 637971_._3_._peg_._1954) or (637971_._3_._peg_._1354 or 637971_._3_._peg_._1955) or (637971_._3_._peg_._1022 or 637971_._3_._peg_._1139 or 637971_._3_._peg_._1350 or 637971_._3_._peg_._1755 or 637971_._3_._peg_._1770 or 637971_._3_._peg_._1952 or 637971_._3_._peg_._2377 or 637971_._3_._peg_._887) | -
2-dehydro-3-deoxy-D-gluconate transport via proton symport, reversible | H+ [extracellular] + 2-keto-3-deoxygluconate [extracellular] <=> H+ [cytosol] + 2-keto-3-deoxygluconate [cytosol] | several | - | 637971_._3_._peg_._1613 | -
Gly-Phe ABC transporters | H2O [cytosol] + ATP [cytosol] + Gly-Phe [extracellular] => ADP [cytosol] + Phosphate [cytosol] + H+ [cytosol] + Gly-Phe [cytosol] | several | 3.A.1.5.- | (637971_._3_._peg_._1353 or 637971_._3_._peg_._1956) or (637971_._3_._peg_._1351 or 637971_._3_._peg_._1954) or (637971_._3_._peg_._1354 or 637971_._3_._peg_._1955) or (637971_._3_._peg_._1022 or 637971_._3_._peg_._1139 or 637971_._3_._peg_._1350 or 637971_._3_._peg_._1755 or 637971_._3_._peg_._1770 or 637971_._3_._peg_._1952 or 637971_._3_._peg_._2377 or 637971_._3_._peg_._887) | -
D-serine transport via proton symport | H+ [extracellular] + D-Serine [extracellular] <=> H+ [cytosol] + D-Serine [cytosol] | several | 2.A.3.1.- | 637971_._3_._peg_._83 | -
SERt2 | L-Serine [extracellular] + H+ [extracellular] <=> L-Serine [cytosol] + H+ [cytosol] | several | 2.A.42.-.- | 637971_._3_._peg_._83 | -
D-xylose transport in via proton symport | H+ [extracellular] + Xylose [extracellular] <=> H+ [cytosol] + Xylose [cytosol] | several | - | 637971_._3_._peg_._2010 or (637971_._3_._peg_._1204 or 637971_._3_._peg_._1531 or 637971_._3_._peg_._495 or 637971_._3_._peg_._871) or (637971_._3_._peg_._1425 or 637971_._3_._peg_._911) | -
D-methionine transport via ABC system | H2O [cytosol] + ATP [cytosol] + D-Methionine [extracellular] => ADP [cytosol] + Phosphate [cytosol] + H+ [cytosol] + D-Methionine [cytosol] | several | 7.4.2.j | 637971_._3_._peg_._1758 and 637971_._3_._peg_._1760 | -
Aspartate-H+ symport | L-Aspartate [extracellular] + H+ [extracellular] <=> L-Aspartate [cytosol] + H+ [cytosol] | several | - | 637971_._3_._peg_._1249 | -
Butyro-betaine ABC transport | H2O [cytosol] + ATP [cytosol] + Butyro-betaine [extracellular] => ADP [cytosol] + Phosphate [cytosol] + H+ [cytosol] + Butyro-betaine [cytosol] | several | - | 637971_._3_._peg_._792 and 637971_._3_._peg_._792 and 637971_._3_._peg_._793 | -
Gly-Cys ABC transporters | H2O [cytosol] + ATP [cytosol] + Gly-Cys [extracellular] => ADP [cytosol] + Phosphate [cytosol] + H+ [cytosol] + Gly-Cys [cytosol] | several | 3.A.1.5.- | (637971_._3_._peg_._1353 or 637971_._3_._peg_._1956) or (637971_._3_._peg_._1351 or 637971_._3_._peg_._1954) or (637971_._3_._peg_._1354 or 637971_._3_._peg_._1955) or (637971_._3_._peg_._1022 or 637971_._3_._peg_._1139 or 637971_._3_._peg_._1350 or 637971_._3_._peg_._1755 or 637971_._3_._peg_._1770 or 637971_._3_._peg_._1952 or 637971_._3_._peg_._2377 or 637971_._3_._peg_._887) | -
Xanthine ion-coupled transport | H+ [extracellular] + XAN [extracellular] <=> H+ [cytosol] + XAN [cytosol] | several | 2.A.40.-.- | 637971_._3_._peg_._1870 | -
oligopeptide-transporting ATPase | H2O [cytosol] + ATP [cytosol] + Gly-Gln [extracellular] => ADP [cytosol] + Phosphate [cytosol] + H+ [cytosol] + Gly-Gln [cytosol] | several | 3.6.3.23, 3.A.1.5.- | (637971_._3_._peg_._1353 or 637971_._3_._peg_._1956) or (637971_._3_._peg_._1351 or 637971_._3_._peg_._1954) or (637971_._3_._peg_._1354 or 637971_._3_._peg_._1955) or (637971_._3_._peg_._1022 or 637971_._3_._peg_._1139 or 637971_._3_._peg_._1350 or 637971_._3_._peg_._1755 or 637971_._3_._peg_._1770 or 637971_._3_._peg_._1952 or 637971_._3_._peg_._2377 or 637971_._3_._peg_._887) | -
allantoin transport in via proton symport | H+ [extracellular] + Allantoin [extracellular] <=> H+ [cytosol] + Allantoin [cytosol] | several | - | 637971_._3_._peg_._542 | -
riboflavin transport in via proton symport | H+ [extracellular] + Riboflavin [extracellular] <=> H+ [cytosol] + Riboflavin [cytosol] | several | - | 637971_._3_._peg_._2570 | -
D-alanine transport via proton symport | H+ [extracellular] + D-Alanine [extracellular] <=> H+ [cytosol] + D-Alanine [cytosol] | several | 2.A.3.1.- | 637971_._3_._peg_._83 or 637971_._3_._peg_._83 | -
D-galactose transport in via proton symport | H+ [extracellular] + Galactose [extracellular] <=> H+ [cytosol] + Galactose [cytosol] | several | - | 637971_._3_._peg_._2010 | -
a-ketoglutarate/malate translocator, extracellular | 2-Oxoglutarate [cytosol] + L-Malate [extracellular] <=> 2-Oxoglutarate [extracellular] + L-Malate [cytosol] | several | - | 637971_._3_._peg_._229 | -
cytosine transport in via proton symport | H+ [extracellular] + Cytosine [extracellular] <=> H+ [cytosol] + Cytosine [cytosol] | several | - | 637971_._3_._peg_._542 | -
Thiamine transporter | H+ [extracellular] + Thiamin [extracellular] <=> H+ [cytosol] + Thiamin [cytosol] | several | - | 637971_._3_._peg_._542 | -
Glycine betaine transport via ABC system | H2O [cytosol] + ATP [cytosol] + BET [extracellular] => ADP [cytosol] + Phosphate [cytosol] + H+ [cytosol] + BET [cytosol] | several | 3.A.1.12.- | (637971_._3_._peg_._792 and 637971_._3_._peg_._792 and 637971_._3_._peg_._793) or 637971_._3_._peg_._793 | -
Gly-Try ABC transporters | H2O [cytosol] + ATP [cytosol] + Gly-Tyr [extracellular] => ADP [cytosol] + Phosphate [cytosol] + H+ [cytosol] + Gly-Tyr [cytosol] | several | 3.A.1.5.- | (637971_._3_._peg_._1353 or 637971_._3_._peg_._1956) or (637971_._3_._peg_._1351 or 637971_._3_._peg_._1954) or (637971_._3_._peg_._1354 or 637971_._3_._peg_._1955) or (637971_._3_._peg_._1022 or 637971_._3_._peg_._1139 or 637971_._3_._peg_._1350 or 637971_._3_._peg_._1755 or 637971_._3_._peg_._1770 or 637971_._3_._peg_._1952 or 637971_._3_._peg_._2377 or 637971_._3_._peg_._887) | -
ATP phosphohydrolase (ferric-ion-transporting) | H2O [cytosol] + ATP [cytosol] + fe3 [extracellular] => ADP [cytosol] + Phosphate [cytosol] + H+ [cytosol] + fe3 [cytosol] | several | 3.6.3.30, 7.2.2.e | - | -
Proton sodium antiport | H+ [cytosol] + Na+ [extracellular] <=> H+ [extracellular] + Na+ [cytosol] | several | - | (637971_._3_._peg_._1647 or 637971_._3_._peg_._519) or (637971_._3_._peg_._1959 or 637971_._3_._peg_._262) or (637971_._3_._peg_._1959 or 637971_._3_._peg_._262) | -
Nitrate reductase (Menaquinol-8) | 2 H+ [cytosol] + Nitrate [cytosol] + Menaquinol 8 [cytosol] <=> H2O [cytosol] + 2 H+ [extracellular] + Nitrite [cytosol] + Menaquinone 8 [cytosol] | several | - | 637971_._3_._peg_._953 and 637971_._3_._peg_._954 and 637971_._3_._peg_._955 and 637971_._3_._peg_._956 | -
manganese transport in via proton symport | Mn2+ [extracellular] + H+ [extracellular] => Mn2+ [cytosol] + H+ [cytosol] | several | 2.A.55.-.- | 637971_._3_._peg_._1446 or 637971_._3_._peg_._1448 or 637971_._3_._peg_._1618 or 637971_._3_._peg_._1743 or 637971_._3_._peg_._533 | -
cobalt transport in/out via permease (no H+) | Co2+ [cytosol] <=> Co2+ [extracellular] | several | - | 637971_._3_._peg_._1592 | -
Nitrate reductase (Ubiquinol-8) | 2 H+ [cytosol] + Nitrate [cytosol] + Ubiquinol-8 [cytosol] => H2O [cytosol] + 2 H+ [extracellular] + Nitrite [cytosol] + Ubiquinone-8 [cytosol] | several | 1.7.99.4 | 637971_._3_._peg_._953 and 637971_._3_._peg_._954 and 637971_._3_._peg_._955 and 637971_._3_._peg_._956 | -
arsenobetaine transport in via ABC system | H2O [cytosol] + ATP [cytosol] + ARSENOBETAINE [extracellular] => ADP [cytosol] + Phosphate [cytosol] + H+ [cytosol] + ARSENOBETAINE [cytosol] | several | - | 637971_._3_._peg_._792 and 637971_._3_._peg_._792 and 637971_._3_._peg_._793 | -
L-methionine S-oxide transport via ABC system | H2O [cytosol] + ATP [cytosol] + L-Methionine S-oxide [extracellular] => ADP [cytosol] + Phosphate [cytosol] + H+ [cytosol] + L-Methionine S-oxide [cytosol] | several | - | 637971_._3_._peg_._1758 and 637971_._3_._peg_._1760 | -
Mercury (Hg+2) ABC transporter | H2O [cytosol] + ATP [cytosol] + Hg2+ [cytosol] => ADP [cytosol] + Phosphate [cytosol] + H+ [cytosol] + Hg2+ [extracellular] | several | - | 637971_._3_._peg_._617 or 637971_._3_._peg_._760 or 637971_._3_._peg_._950 | -
oligopeptide-transporting ATPase | H2O [cytosol] + ATP [cytosol] + Ala-Leu [extracellular] => ADP [cytosol] + Phosphate [cytosol] + H+ [cytosol] + Ala-Leu [cytosol] | several | 3.6.3.23, 3.A.1.5.- | (637971_._3_._peg_._1353 or 637971_._3_._peg_._1956) or (637971_._3_._peg_._1351 or 637971_._3_._peg_._1954) or (637971_._3_._peg_._1354 or 637971_._3_._peg_._1955) or (637971_._3_._peg_._1022 or 637971_._3_._peg_._1139 or 637971_._3_._peg_._1350 or 637971_._3_._peg_._1755 or 637971_._3_._peg_._1770 or 637971_._3_._peg_._1952 or 637971_._3_._peg_._2377 or 637971_._3_._peg_._887) | -
oligopeptide-transporting ATPase | H2O [cytosol] + ATP [cytosol] + gly-asp-L [extracellular] => ADP [cytosol] + Phosphate [cytosol] + H+ [cytosol] + gly-asp-L [cytosol] | several | 3.6.3.23 | (637971_._3_._peg_._1353 or 637971_._3_._peg_._1956) or (637971_._3_._peg_._1351 or 637971_._3_._peg_._1954) or (637971_._3_._peg_._1354 or 637971_._3_._peg_._1955) or (637971_._3_._peg_._1022 or 637971_._3_._peg_._1139 or 637971_._3_._peg_._1350 or 637971_._3_._peg_._1755 or 637971_._3_._peg_._1770 or 637971_._3_._peg_._1952 or 637971_._3_._peg_._2377 or 637971_._3_._peg_._887) | -
cytochrome oxidase bd (menaquinol-8: 2 protons) | 0.5 O2 [cytosol] + 2 H+ [cytosol] + Menaquinol 8 [cytosol] => H2O [cytosol] + 2 H+ [extracellular] + Menaquinone 8 [cytosol] | several | - | 637971_._3_._peg_._2166 or 637971_._3_._peg_._2167 | -
GLUt2 | L-Glutamate [extracellular] + H+ [extracellular] <=> L-Glutamate [cytosol] + H+ [cytosol] | several | - | 637971_._3_._peg_._1249 | -
Hypoxanthine ion-coupled transport | H+ [extracellular] + HYXN [extracellular] <=> H+ [cytosol] + HYXN [cytosol] | several | - | 637971_._3_._peg_._1212 or 637971_._3_._peg_._623 | -
Crotono-betaine ABC transport | H2O [cytosol] + ATP [cytosol] + crotonobetaine [extracellular] => ADP [cytosol] + Phosphate [cytosol] + H+ [cytosol] + crotonobetaine [cytosol] | several | - | 637971_._3_._peg_._792 and 637971_._3_._peg_._792 and 637971_._3_._peg_._793 | -
Dipeptide transport via ABC system (gly-pro-L) | H2O [cytosol] + ATP [cytosol] + gly-pro-L [extracellular] => ADP [cytosol] + Phosphate [cytosol] + H+ [cytosol] + gly-pro-L [cytosol] | several | 3.A.1.5.- | (637971_._3_._peg_._1353 or 637971_._3_._peg_._1956) or (637971_._3_._peg_._1351 or 637971_._3_._peg_._1954) or (637971_._3_._peg_._1354 or 637971_._3_._peg_._1955) or (637971_._3_._peg_._1022 or 637971_._3_._peg_._1139 or 637971_._3_._peg_._1350 or 637971_._3_._peg_._1755 or 637971_._3_._peg_._1770 or 637971_._3_._peg_._1952 or 637971_._3_._peg_._2377 or 637971_._3_._peg_._887) | -
Gly-Leu ABC transporters | H2O [cytosol] + ATP [cytosol] + Gly-Leu [extracellular] => ADP [cytosol] + Phosphate [cytosol] + H+ [cytosol] + Gly-Leu [cytosol] | several | 3.A.1.5.- | (637971_._3_._peg_._1353 or 637971_._3_._peg_._1956) or (637971_._3_._peg_._1351 or 637971_._3_._peg_._1954) or (637971_._3_._peg_._1354 or 637971_._3_._peg_._1955) or (637971_._3_._peg_._1022 or 637971_._3_._peg_._1139 or 637971_._3_._peg_._1350 or 637971_._3_._peg_._1755 or 637971_._3_._peg_._1770 or 637971_._3_._peg_._1952 or 637971_._3_._peg_._2377 or 637971_._3_._peg_._887) | -
O2 transport via diffusion | O2 [extracellular] <=> O2 [cytosol] | several | - | - | -
Dipeptide transport via ABC system (gly-glu) | H2O [cytosol] + ATP [cytosol] + gly-glu-L [extracellular] => ADP [cytosol] + Phosphate [cytosol] + H+ [cytosol] + gly-glu-L [cytosol] | several | - | (637971_._3_._peg_._1353 or 637971_._3_._peg_._1956) or (637971_._3_._peg_._1351 or 637971_._3_._peg_._1954) or (637971_._3_._peg_._1354 or 637971_._3_._peg_._1955) or (637971_._3_._peg_._1022 or 637971_._3_._peg_._1139 or 637971_._3_._peg_._1350 or 637971_._3_._peg_._1755 or 637971_._3_._peg_._1770 or 637971_._3_._peg_._1952 or 637971_._3_._peg_._2377 or 637971_._3_._peg_._887) | -
oligopeptide-transporting ATPase | H2O [cytosol] + ATP [cytosol] + Ala-Gln [extracellular] => ADP [cytosol] + Phosphate [cytosol] + H+ [cytosol] + Ala-Gln [cytosol] | several | 3.6.3.23, 3.A.1.5.- | (637971_._3_._peg_._1353 or 637971_._3_._peg_._1956) or (637971_._3_._peg_._1351 or 637971_._3_._peg_._1954) or (637971_._3_._peg_._1354 or 637971_._3_._peg_._1955) or (637971_._3_._peg_._1022 or 637971_._3_._peg_._1139 or 637971_._3_._peg_._1350 or 637971_._3_._peg_._1755 or 637971_._3_._peg_._1770 or 637971_._3_._peg_._1952 or 637971_._3_._peg_._2377 or 637971_._3_._peg_._887) | -
Uracil permease | H+ [extracellular] + Uracil [extracellular] <=> H+ [cytosol] + Uracil [cytosol] | several | 2.A.40.-.- | 637971_._3_._peg_._542 or 637971_._3_._peg_._2031 | -
ATP phosphohydrolase (polar-amino-acid-importing) | H2O [cytosol] + ATP [cytosol] + L-Glutamine [extracellular] => ADP [cytosol] + Phosphate [cytosol] + L-Glutamine [cytosol] + H+ [cytosol] | several | 3.6.3.21, 7.4.2.1 | 637971_._3_._peg_._1947 | -
Dipeptide transport via ABC system (met-ala) | H2O [cytosol] + ATP [cytosol] + met-L-ala-L [extracellular] => ADP [cytosol] + Phosphate [cytosol] + H+ [cytosol] + met-L-ala-L [cytosol] | several | 3.A.1.5.- | (637971_._3_._peg_._1353 or 637971_._3_._peg_._1956) or (637971_._3_._peg_._1351 or 637971_._3_._peg_._1954) or (637971_._3_._peg_._1354 or 637971_._3_._peg_._1955) or (637971_._3_._peg_._1022 or 637971_._3_._peg_._1139 or 637971_._3_._peg_._1350 or 637971_._3_._peg_._1755 or 637971_._3_._peg_._1770 or 637971_._3_._peg_._1952 or 637971_._3_._peg_._2377 or 637971_._3_._peg_._887) | -
Dipeptide transport via ABC system (gly-asn) | H2O [cytosol] + ATP [cytosol] + gly-asn-L [extracellular] => ADP [cytosol] + Phosphate [cytosol] + H+ [cytosol] + gly-asn-L [cytosol] | several | 3.A.1.5.- | (637971_._3_._peg_._1353 or 637971_._3_._peg_._1956) or (637971_._3_._peg_._1351 or 637971_._3_._peg_._1954) or (637971_._3_._peg_._1354 or 637971_._3_._peg_._1955) or (637971_._3_._peg_._1022 or 637971_._3_._peg_._1139 or 637971_._3_._peg_._1350 or 637971_._3_._peg_._1755 or 637971_._3_._peg_._1770 or 637971_._3_._peg_._1952 or 637971_._3_._peg_._2377 or 637971_._3_._peg_._887) | -
Potassium uptake | K+ [extracellular] <=> K+ [cytosol] | several | 1.A.1.-.- | 637971_._3_._peg_._101 | -
oligopeptide-transporting ATPase | H2O [cytosol] + ATP [cytosol] + Ala-His [extracellular] => ADP [cytosol] + Phosphate [cytosol] + H+ [cytosol] + Ala-His [cytosol] | several | 3.6.3.23, 3.A.1.5.- | (637971_._3_._peg_._1353 or 637971_._3_._peg_._1956) or (637971_._3_._peg_._1351 or 637971_._3_._peg_._1954) or (637971_._3_._peg_._1354 or 637971_._3_._peg_._1955) or (637971_._3_._peg_._1022 or 637971_._3_._peg_._1139 or 637971_._3_._peg_._1350 or 637971_._3_._peg_._1755 or 637971_._3_._peg_._1770 or 637971_._3_._peg_._1952 or 637971_._3_._peg_._2377 or 637971_._3_._peg_._887) | -
thiamine transport via ABC system | H2O [cytosol] + ATP [cytosol] + Thiamin [extracellular] => ADP [cytosol] + Phosphate [cytosol] + H+ [cytosol] + Thiamin [cytosol] | several | 7.6.2.p | 637971_._3_._peg_._1882 and 637971_._3_._peg_._1883 | -
CO2 transporter via diffusion | CO2 [extracellular] <=> CO2 [cytosol] | several | - | - | -
folate transport via proton simport | H+ [extracellular] + Folate [extracellular] => H+ [cytosol] + Folate [cytosol] | several | - | - | -
putrescine transport via ABC system | H2O [cytosol] + ATP [cytosol] + Putrescine [extracellular] => ADP [cytosol] + Phosphate [cytosol] + H+ [cytosol] + Putrescine [cytosol] | several | 3.6.3.31 | - | -
spermidine transport via ABC system | H2O [cytosol] + ATP [cytosol] + Spermidine [extracellular] => ADP [cytosol] + Phosphate [cytosol] + H+ [cytosol] + Spermidine [cytosol] | several | 3.6.3.31 | - | -
Menaquinone transport | Menaquinone 7 [extracellular] => Menaquinone 7 [cytosol] | several | - | - | -
Heme transport via ABC system | H2O [cytosol] + ATP [cytosol] + Heme [extracellular] => ADP [cytosol] + Phosphate [cytosol] + Heme [cytosol] + H+ [cytosol] | several | - | - | -
calcium transport in/out via proton antiporter | Ca2+ [extracellular] + H+ [cytosol] => Ca2+ [cytosol] + H+ [extracellular] | several | 2.A.19.-.- | - | -
Pantothenate sodium symporter | PAN [extracellular] + Na+ [extracellular] => PAN [cytosol] + Na+ [cytosol] | several | - | - | -
chlorideion transport out via diffusion | Cl- [extracellular] => Cl- [cytosol] | several | - | - | -
ARGt2 | L-Arginine [extracellular] + H+ [extracellular] => L-Arginine [cytosol] + H+ [cytosol] | several | - | - | -
NADH dehydrogenase (demethylmenaquinone-8 & 2.8 protons) | NAD [cytosol] + 2.8 H+ [extracellular] + 2-Demethylmenaquinol 8 [cytosol] => NADH [cytosol] + 3.8 H+ [cytosol] + 2-Demethylmenaquinone 8 [cytosol] | several | 1.6.5.3 | - | -
Branched chain amino acid:H+ symporter (Isoleucine) | H+ [extracellular] + L-Isoleucine [extracellular] => H+ [cytosol] + L-Isoleucine [cytosol] | several | - | - | -
Octadecanoate transport via proton symport | H+ [extracellular] + ocdca [extracellular] => H+ [cytosol] + ocdca [cytosol] | several | - | - | -
L-valine transport in via proton symport | H+ [extracellular] + L-Valine [extracellular] => H+ [cytosol] + L-Valine [cytosol] | several | - | - | -
L-tryptophan transport in via proton symport | L-Tryptophan [extracellular] + H+ [extracellular] => L-Tryptophan [cytosol] + H+ [cytosol] | several | 2.A.3.1.- | - | -
Copper transport via ABC system | H2O [cytosol] + ATP [cytosol] + Cu2+ [extracellular] => ADP [cytosol] + Phosphate [cytosol] + Cu2+ [cytosol] + H+ [cytosol] | several | - | 637971_._3_._peg_._617 or 637971_._3_._peg_._760 or 637971_._3_._peg_._950 | -
Copper-transporting ATPase | H2O [cytosol] + ATP [cytosol] + Cu2+ [cytosol] => ADP [cytosol] + Phosphate [cytosol] + Cu2+ [extracellular] + H+ [cytosol] | several | 3.6.3.-, 3.6.3.4, 3.A.3.-.- | 637971_._3_._peg_._617 or 637971_._3_._peg_._760 or 637971_._3_._peg_._950 | -
Mg2+-importing ATPase | H2O [cytosol] + ATP [cytosol] + Mg [extracellular] => ADP [cytosol] + Phosphate [cytosol] + H+ [cytosol] + Mg [cytosol] | several | 3.6.3.2, 7.2.2.m | - | -
magnesium transport in/out via permease (no H+) | Mg [cytosol] <=> Mg [extracellular] | several | 1.A.35.-.- | 637971_._3_._peg_._1592 | -
L-lysine reversible transport via proton symport | L-Lysine [extracellular] + H+ [extracellular] <=> L-Lysine [cytosol] + H+ [cytosol] | several | - | 637971_._3_._peg_._2052 | -
L-lysine transport out via proton antiport reversible | L-Lysine [cytosol] + H+ [extracellular] <=> L-Lysine [extracellular] + H+ [cytosol] | several | - | 637971_._3_._peg_._1030 | -

Genes: 637971_._3_._peg_._2166, 637971_._3_._peg_._1758, 637971_._3_._peg_._1760, 637971_._3_._peg_._617, 637971_._3_._peg_._760, 637971_._3_._peg_._950, 637971_._3_._peg_._83, 637971_._3_._peg_._1353, 637971_._3_._peg_._1956, 637971_._3_._peg_._1351, 637971_._3_._peg_._1954, 637971_._3_._peg_._1354, 637971_._3_._peg_._1955, 637971_._3_._peg_._1022, 637971_._3_._peg_._1139, 637971_._3_._peg_._1350, 637971_._3_._peg_._1755, 637971_._3_._peg_._1770, 637971_._3_._peg_._1952, 637971_._3_._peg_._2377, 637971_._3_._peg_._887, 637971_._3_._peg_._2258, 637971_._3_._peg_._788, 637971_._3_._peg_._789, 637971_._3_._peg_._604, 637971_._3_._peg_._605, 637971_._3_._peg_._603, 637971_._3_._peg_._2010, 637971_._3_._peg_._2219, 637971_._3_._peg_._2229, 637971_._3_._peg_._2686, 637971_._3_._peg_._608, 637971_._3_._peg_._1182, 637971_._3_._peg_._1854, 637971_._3_._peg_._316, 637971_._3_._peg_._1855, 637971_._3_._peg_._315, 637971_._3_._peg_._1856, 637971_._3_._peg_._314, 637971_._3_._peg_._1857, 637971_._3_._peg_._312, 637971_._3_._peg_._313, 637971_._3_._peg_._2167, 637971_._3_._peg_._1556, 637971_._3_._peg_._488, 637971_._3_._peg_._1613, 637971_._3_._peg_._1204, 637971_._3_._peg_._1531, 637971_._3_._peg_._495, 637971_._3_._peg_._871, 637971_._3_._peg_._1425, 637971_._3_._peg_._911, 637971_._3_._peg_._1249, 637971_._3_._peg_._792, 637971_._3_._peg_._793, 637971_._3_._peg_._1870, 637971_._3_._peg_._542, 637971_._3_._peg_._2570, 637971_._3_._peg_._229, 637971_._3_._peg_._400, 637971_._3_._peg_._402, 637971_._3_._peg_._403, 637971_._3_._peg_._401, 637971_._3_._peg_._2052, 637971_._3_._peg_._1647, 637971_._3_._peg_._519, 637971_._3_._peg_._1959, 637971_._3_._peg_._262, 637971_._3_._peg_._953, 637971_._3_._peg_._954, 637971_._3_._peg_._955, 637971_._3_._peg_._956, 637971_._3_._peg_._1446, 637971_._3_._peg_._1448, 637971_._3_._peg_._1618, 637971_._3_._peg_._1743, 637971_._3_._peg_._533, 637971_._3_._peg_._1592, 637971_._3_._peg_._1212, 637971_._3_._peg_._623, 637971_._3_._peg_._2031, 637971_._3_._peg_._1947, 637971_._3_._peg_._101, 637971_._3_._peg_._1882, 637971_._3_._peg_._1883, 637971_._3_._peg_._1030